KBase model GCF_000816145.1: Galactose metabolism
Organism: Pseudothermotoga hypogea DSM 11164 = NBRC 106472
8 reactions and 8 genes.
The model file names no subsystems; reactions are grouped by the subsystem or pathway that their identifiers have in BiGG, VMH, KEGG or MetaCyc, so a group may be only a fragment of its pathway.

1. ATP:D-tagatose-6-phosphate 1-phosphotransferase (rxn02314_c0), EC 2.7.1.11, 2.7.1.144, 2.7.1.56
   ATP + D-Tagatose 6-phosphate <=> ADP + H+ + D-Tagatose 1,6-biphosphate  (cytosol)
   Genes: AJ81_RS09010 or (AJ81_RS03315 and AJ81_RS03255)

2. UDPglucose 4-epimerase (rxn00214_c0), EC 5.1.3.2
   UDP-glucose <=> UDP-galactose  (cytosol)
   Genes: AJ81_RS01255

3. UTP:alpha-D-galactose-1-phosphate uridylyltransferase (rxn00355_c0), EC 2.7.7.10
   UTP + D-Galactose 1-phosphate <=> PPi + UDP-galactose  (cytosol)
   Genes: AJ81_RS08535 and AJ81_RS04485

4. a-galactosidase (stachyose) (rxn02596_c0), EC 3.2.1.22
   H2O + Stachyose => Galactose + Melitose  (cytosol)
   Genes: AJ81_RS07170

5. melibiose galactohydrolase (rxn00817_c0), EC 3.2.1.22
   H2O + Melibiose <=> D-Glucose + Galactose  (cytosol)
   Genes: AJ81_RS07170

6. ATP:D-galactose 1-phosphotransferase (rxn00808_c0), EC 2.7.1.6
   ATP + Galactose <=> ADP + H+ + D-Galactose 1-phosphate  (cytosol)
   Genes: AJ81_RS08530

7. Raffinose galactohydrolase (rxn00818_c0), EC 3.2.1.22
   H2O + Melitose => Sucrose + Galactose  (cytosol)
   Genes: AJ81_RS07170

8. rxn03838 (rxn03838_c0), EC 3.2.1.22
   H2O + Manninotriose => Galactose + Melibiose  (cytosol)
   Genes: AJ81_RS07170

Genes: AJ81_RS09010, AJ81_RS03315, AJ81_RS03255, AJ81_RS01255, AJ81_RS07170, AJ81_RS08535, AJ81_RS04485, AJ81_RS08530